Nucleotide salvage pathway in Bacteroides vulgatus ERR1022358
Subsystem of AGORA2 Bacteroides vulgatus ERR1022358, a genome-scale metabolic model of Bacteroides vulgatus ERR1022358, version 2.01. It holds 4 reactions and 3 genes.

1. Adenine Phosphoribosyltransferase (ADPT), EC 2.4.2.7, 2.4.2.8
   Adenine + 5-Phospho-alpha-D-ribose 1-diphosphate -> AMP + Diphosphate  (cytosol)
   Genes: ERR1022358.contigs.RAST.CDS.3507
   Rhea 16612; KEGG R00190; MetaNetX MNXR95482

2. Guanine Phosphoribosyltransferase (GUAPRT), EC 2.4.2.22, 2.4.2.7, 2.4.2.8
   Guanine + 5-Phospho-alpha-D-ribose 1-diphosphate -> GMP + Diphosphate  (cytosol)
   Genes: ERR1022358.contigs.RAST.CDS.745
   Rhea 25427; KEGG R01229; MetaNetX MNXR100409

3. Hypoxanthine Phosphoribosyltransferase (Hypoxanthine) (HXPRT), EC 2.4.2.8
   Hypoxanthine + 5-Phospho-alpha-D-ribose 1-diphosphate -> IMP + Diphosphate  (cytosol)
   Genes: ERR1022358.contigs.RAST.CDS.745
   Rhea 17976; KEGG R01132; MetaNetX MNXR100752

4. uracil phosphoribosyltransferase (UPPRT), EC 2.4.2.9
   5-Phospho-alpha-D-ribose 1-diphosphate + uracil -> Diphosphate + UMP  (cytosol)
   Genes: unknown gene and ERR1022358.contigs.RAST.CDS.614
   KEGG R00966; MetaNetX MNXR105142

Genes: ERR1022358.contigs.RAST.CDS.3507, ERR1022358.contigs.RAST.CDS.745, ERR1022358.contigs.RAST.CDS.614